Aromatic Compounds Degradation, Gallic acid Metabolism in an organism or community that the file does not name
Subsystem of iJN1463 (areias03/tmCOM), a genome-scale metabolic model of an organism or community that the file does not name. It holds 4 reactions.
The model file names no subsystems; reactions are grouped by the subsystem or pathway that their identifiers have in BiGG, VMH, KEGG or MetaCyc, so a group may be only a fragment of its pathway.

1. Gallic acid dioxygenase (GADOX)
   Gallic acid + O2 -> 2 H+ + 4-oxalomesaconate (keto form)  (cytosol)

2. 4 oxalmesaconate isomerase (OMAIS), EC 5.3.3.10
   4-oxalomesaconate (keto form) <-> 4-Carboxy-2-hydroxyhexa-2,4-dienedioate  (cytosol)

3. 4 oxalmesaconate hydratase (OMAHY), EC 4.2.1.80
   H2O + 4-Carboxy-2-hydroxyhexa-2,4-dienedioate -> 4-oxalcitromalate  (cytosol)

4. 4 oxalcitromalate aldolase (OCAALD), EC 4.1.3.17
   4-oxalcitromalate -> Oxaloacetate + Pyruvate  (cytosol)